KBase model GCF_000739475.1: Vitamin B6 metabolism
Organism: Borreliella valaisiana Tom4006
5 reactions and 2 genes.
The model file names no subsystems; reactions are grouped by the subsystem or pathway that their identifiers have in BiGG, VMH, KEGG or MetaCyc, so a group may be only a fragment of its pathway.

1. D-erythrose 4-phosphate:NAD+ oxidoreductase (rxn01331_c0), EC 1.2.1.72
   H2O + NAD + D-Erythrose4-phosphate -> NADH + 2 H+ + 4-Phosphoerythronate  (cytosol)
   Genes: P613_RS00270

2. ATP:pyridoxal 5'-phosphotransferase (rxn00124_c0), EC 2.7.1.35
   ATP + Pyridoxal <-> ADP + Pyridoxal phosphate + H+  (cytosol)
   Genes: P613_RS03850

3. ATP:pyridoxine 5'-phosphotransferase (rxn01396_c0), EC 2.7.1.-, 2.7.1.35
   ATP + Pyridoxol <-> ADP + H+ + Pyridoxine phosphate  (cytosol)
   Genes: P613_RS03850

4. ATP:pyridoxal 5'-phosphotransferase (rxn01807_c0), EC 2.7.1.35
   ATP + PM <-> ADP + H+ + Pyridoxamine phosphate  (cytosol)
   Genes: P613_RS03850

5. Pyridoxal 5-phosphate synthase (rxn05144_c0)
   L-Glutamine + Glyceraldehyde3-phosphate + D-Ribulose5-phosphate -> 3 H2O + Phosphate + Pyridoxal phosphate + L-Glutamate + H+  (cytosol)

Genes: P613_RS00270, P613_RS03850